EMBL GEMs Prevotella buccalis ATCC 35310: Valine, leucine, and isoleucine metabolism
Organism: Prevotella buccalis ATCC 35310
3 reactions and 2 genes.
The model file names no subsystems; reactions are grouped by the subsystem or pathway that their identifiers have in BiGG, VMH, KEGG or MetaCyc, so a group may be only a fragment of its pathway.

reaction | equation | compartment | EC | gene rule | PMID
Leucine transaminase | 2-Oxoglutarate + L-Leucine ⇌ 4-Methyl-2-oxopentanoate + L-Glutamate | cytosol | 2.6.1.67 | WP_040562915.1 | -
Valine transaminase | 2-Oxoglutarate + L-Valine ⇌ 3-Methyl-2-oxobutanoate + L-Glutamate | cytosol | 2.6.1.6 | WP_040562915.1 | -
L-threonine deaminase | L-Threonine → 2-Oxobutanoate + Ammonium | cytosol | 4.3.1.19 | WP_004350585.1 | -